bg11-EX_photon_e:478.046-treatment_3h_34.5Context_Model (extrevaro/e-merlin): Intracellular source/sink
Organism: an organism or community that the file does not name
1 reaction.
The model file names no subsystems; reactions are grouped by the subsystem or pathway that their identifiers have in BiGG, VMH, KEGG or MetaCyc, so a group may be only a fragment of its pathway.

Boundary reactions, cytosol, both ways: N1-(alpha-D-ribosyl)-5,6-dimethylbenzimidazole.